# Metabolic pathways - Hyphomicrobium nitrativorans (part 2 of 6)
KEGG pathway hni01100
Organism: Hyphomicrobium nitrativorans (Prokaryotes > Bacteria > Alphaproteobacteria > Hyphomicrobium)
Derived from the reference map by orthology, which does not show that the pathway is active here.

## Tryptophan biosynthesis, chorismate => tryptophan (module M00023, complete in this genome)
Step 1: Chorismate <=> Anthranilate. Chorismate + Ammonia <=> Anthranilate + Pyruvate + H2O (R00985, EC 4.1.3.27). Catalysed by anthranilate synthase component I: W911_08325; anthranilate synthase component II: W911_11155. Alternatively: Chorismate + L-Glutamine <=> Anthranilate + Pyruvate + L-Glutamate (R00986, EC 4.1.3.27). Catalysed by anthranilate synthase component I: W911_08325; anthranilate synthase component II: W911_11155.
Step 2: Anthranilate <=> N-(5-Phospho-D-ribosyl)anthranilate. N-(5-Phospho-D-ribosyl)anthranilate + Diphosphate <=> Anthranilate + 5-Phospho-alpha-D-ribose 1-diphosphate (R01073, EC 2.4.2.18). Catalysed by anthranilate phosphoribosyltransferase: trpD (W911_11160).
Step 3: N-(5-Phospho-D-ribosyl)anthranilate <=> 1-(2-Carboxyphenylamino)-1-deoxy-D-ribulose 5-phosphate (R03509, EC 5.3.1.24). Catalysed by phosphoribosylanthranilate isomerase: W911_17220; phosphoribosyl isomerase A: W911_13195.
Step 4: 1-(2-Carboxyphenylamino)-1-deoxy-D-ribulose 5-phosphate <=> Indoleglycerol phosphate. 1-(2-Carboxyphenylamino)-1-deoxy-D-ribulose 5-phosphate <=> Indoleglycerol phosphate + CO2 + H2O (R03508, EC 4.1.1.48). Catalysed by indole-3-glycerol phosphate synthase: trpC (W911_11165).
Step 5: Indoleglycerol phosphate <=> L-Tryptophan. L-Serine + Indoleglycerol phosphate <=> L-Tryptophan + D-Glyceraldehyde 3-phosphate + H2O (R02722, EC 4.2.1.20). Catalysed by tryptophan synthase alpha chain: trpA (W911_17210); tryptophan synthase beta chain: W911_17215.

## Ornithine biosynthesis, glutamate => ornithine (module M00028, complete in this genome)
Step 1: L-Glutamate <=> N-Acetyl-L-glutamate. Acetyl-CoA + L-Glutamate <=> CoA + N-Acetyl-L-glutamate (R00259, EC 2.3.1.1). Catalysed by glutamate N-acetyltransferase / amino-acid N-acetyltransferase: W911_05400.
Step 2: N-Acetyl-L-glutamate <=> N-Acetyl-L-glutamate 5-phosphate. ATP + N-Acetyl-L-glutamate <=> ADP + N-Acetyl-L-glutamate 5-phosphate (R02649, EC 2.7.2.8). Catalysed by acetylglutamate kinase: W911_02725.
Step 3: N-Acetyl-L-glutamate 5-phosphate <=> N-Acetyl-L-glutamate 5-semialdehyde. N-Acetyl-L-glutamate 5-semialdehyde + Orthophosphate + NADP+ <=> N-Acetyl-L-glutamate 5-phosphate + NADPH + H+ (R03443, EC 1.2.1.38). Catalysed by N-acetyl-gamma-glutamyl-phosphate reductase: W911_14760.
Step 4: N-Acetyl-L-glutamate 5-semialdehyde <=> N-Acetylornithine. N-Acetylornithine + 2-Oxoglutarate <=> N-Acetyl-L-glutamate 5-semialdehyde + L-Glutamate (R02283, EC 2.6.1.11). Catalysed by acetylornithine/N-succinyldiaminopimelate aminotransferase: W911_00765.
Step 5: N-Acetylornithine <=> L-Ornithine. N-Acetylornithine + H2O <=> Acetate + L-Ornithine (R00669, EC 3.5.1.16). Catalysed by acetylornithine deacetylase: W911_02140. Alternatively: N-Acetylornithine + L-Glutamate <=> L-Ornithine + N-Acetyl-L-glutamate (R02282, EC 2.3.1.35). Catalysed by glutamate N-acetyltransferase / amino-acid N-acetyltransferase: W911_05400.

## Denitrification, nitrate => nitrogen (module M00529, complete in this genome)
Step 1: Nitrate <=> Nitrite. Nitrite + Acceptor + H2O <=> Nitrate + Reduced acceptor (R00798, EC 1.7.99.-). Catalysed by assimilatory nitrate reductase catalytic subunit: W911_01345; nitrate reductase (cytochrome): W911_13875; nitrate reductase (cytochrome), electron transfer subunit: W911_13870.
Alternative to step 1: Nitrate <=> Nitrite. 2 Ferrocytochrome + Nitrate <=> 2 Ferricytochrome + Nitrite + H2O (R03071, EC 1.9.6.1). Catalysed by nitrate reductase (cytochrome): W911_13875.
Step 2: Nitrite <=> Nitric oxide. Nitric oxide + H2O + Ferricytochrome c <=> Nitrite + Ferrocytochrome c + H+ (R00783, EC 1.7.2.1). Catalysed by nitrite reductase (NO-forming): W911_13050. Alternatively: Nitric oxide + H2O + Oxidized azurin <=> Nitrite + Reduced azurin + H+ (R00785, EC 1.7.2.1). Catalysed by nitrite reductase (NO-forming): W911_13050.
Step 3: Nitric oxide <=> Nitrous oxide. 2 Nitric oxide + 2 Ferrocytochrome c + 2 H+ <=> Nitrous oxide + 2 Ferricytochrome c + H2O (R00294, EC 1.7.2.5). Catalysed by nitric oxide reductase subunit B: W911_07425.
Step 4: Nitrous oxide <=> Nitrogen. Nitrogen + 2 Ferricytochrome c + H2O <=> Nitrous oxide + 2 Ferrocytochrome c + 2 H+ (R02804, EC 1.7.2.4). Catalysed by nitrous-oxide reductase: W911_08055.

## Pyrimidine deoxyribonucleotide biosynthesis, UDP => dTTP (module M00938, complete in this genome)
Step 1: UDP <=> dUDP. Reaction R02018 (W911_02870, W911_09280, W911_09425, W911_09420), as in step 7 of module M00053.
Step 2: dUDP <=> dUTP. Reaction R02331 (W911_06545), as in step 8 of module M00053.
Step 3: dUTP <=> dUMP. dUTP + H2O <=> dUMP + Diphosphate (R02100, EC 3.6.1.23). Catalysed by dUTP diphosphatase: W911_03195.
Step 4: dUMP <=> dTMP. dUMP + 5,10-Methylenetetrahydrofolate <=> Dihydrofolate + dTMP (R02101, EC 2.1.1.45). Catalysed by thymidylate synthase: W911_15715.
Step 5: dTMP <=> dTDP. ATP + dTMP <=> ADP + dTDP (R02094, EC 2.7.4.9). Catalysed by dTMP kinase: W911_11400.
Step 6: dTDP <=> dTTP. ATP + dTDP <=> ADP + dTTP (R02093, EC 2.7.4.6). Catalysed by nucleoside-diphosphate kinase: W911_06545.

## Guanine ribonucleotide biosynthesis, IMP => GDP,GTP (module M00050, complete in this genome)
Step 1: IMP <=> Xanthosine 5'-phosphate. IMP + NAD+ + H2O <=> Xanthosine 5'-phosphate + NADH + H+ (R01130, EC 1.1.1.205). Catalysed by IMP dehydrogenase: W911_05100.
Step 2: Xanthosine 5'-phosphate <=> GMP. ATP + Xanthosine 5'-phosphate + Ammonia <=> AMP + Diphosphate + GMP (R01230, EC 6.3.5.2). Catalysed by GMP synthase (glutamine-hydrolysing): guaA (W911_05125). Alternatively: ATP + Xanthosine 5'-phosphate + L-Glutamine + H2O <=> AMP + Diphosphate + GMP + L-Glutamate (R01231, EC 6.3.5.2). Catalysed by GMP synthase (glutamine-hydrolysing): guaA.
Step 3: GMP <=> GDP. ATP + GMP <=> ADP + GDP (R00332, EC 2.7.4.8). Catalysed by guanylate kinase: W911_11280.
Step 4: GDP <=> GTP. ATP + GDP <=> ADP + GTP (R00330, EC 2.7.4.6). Catalysed by nucleoside-diphosphate kinase: W911_06545.

## Pyrimidine ribonucleotide biosynthesis, UMP => UDP/UTP,CDP/CTP (module M00052, complete in this genome)
Step 1: UMP <=> UDP. ATP + UMP <=> ADP + UDP (R00158, EC 2.7.4.22). Catalysed by uridylate kinase: pyrH (W911_13655).
Step 2: UDP <=> UTP. ATP + UDP <=> ADP + UTP (R00156, EC 2.7.4.6). Catalysed by nucleoside-diphosphate kinase: W911_06545.
Step 3: UTP <=> CTP. ATP + UTP + Ammonia <=> ADP + Orthophosphate + CTP (R00571, EC 6.3.4.2). Catalysed by CTP synthase: pyrG (W911_08295). Alternatively: ATP + UTP + L-Glutamine + H2O <=> ADP + Orthophosphate + CTP + L-Glutamate (R00573, EC 6.3.4.2). Catalysed by CTP synthase: pyrG.
Step 4: CTP <=> CDP. ATP + CDP <=> ADP + CTP (R00570, EC 2.7.4.6). Catalysed by nucleoside-diphosphate kinase: W911_06545.

## NAD biosynthesis, aspartate => quinolinate => NAD (module M00115, complete in this genome)
Step 1: L-Aspartate <=> Iminoaspartate. L-Aspartate + Oxygen <=> Iminoaspartate + Hydrogen peroxide (R00481, EC 1.4.3.16). Catalysed by L-aspartate oxidase: W911_06680.
Step 2: Iminoaspartate <=> Quinolinate. Quinolinate + 2 H2O + Orthophosphate <=> Iminoaspartate + Glycerone phosphate (R04292, EC 2.5.1.72). Catalysed by quinolinate synthase: W911_06675.
Step 3: Quinolinate <=> Nicotinate D-ribonucleotide. Nicotinate D-ribonucleotide + Diphosphate + CO2 <=> Quinolinate + 5-Phospho-alpha-D-ribose 1-diphosphate (R03348, EC 2.4.2.19). Catalysed by nicotinate-nucleotide pyrophosphorylase (carboxylating): W911_06685.
Step 4: Nicotinate D-ribonucleotide <=> Deamino-NAD+. ATP + Nicotinate D-ribonucleotide <=> Diphosphate + Deamino-NAD+ (R03005, EC 2.7.7.18). Catalysed by nicotinate-nucleotide adenylyltransferase: W911_16295.
Step 5: Deamino-NAD+ <=> NAD+. ATP + Deamino-NAD+ + Ammonia <=> AMP + Diphosphate + NAD+ (R00189, EC 6.3.1.5). Catalysed by NAD+ synthase: W911_14135.

## Pentose phosphate pathway, non-oxidative phase, fructose-6P => ribose-5P (module M00007, complete in this genome)
Step 1: D-Fructose 6-phosphate + D-Glyceraldehyde 3-phosphate <=> D-Erythrose 4-phosphate + D-Xylulose 5-phosphate (R01067, EC 2.2.1.1). Catalysed by transketolase: W911_11135.
Step 2: D-Erythrose 4-phosphate + D-Fructose 6-phosphate <=> Sedoheptulose 7-phosphate + D-Glyceraldehyde 3-phosphate. Sedoheptulose 7-phosphate + D-Glyceraldehyde 3-phosphate <=> D-Erythrose 4-phosphate + D-Fructose 6-phosphate (R08575, EC 2.2.1.2). Catalysed by transaldolase: W911_02330.
Step 3: Sedoheptulose 7-phosphate + D-Glyceraldehyde 3-phosphate <=> D-Ribose 5-phosphate + D-Xylulose 5-phosphate (R01641, EC 2.2.1.1). Catalysed by transketolase: W911_11135.
Step 4: D-Xylulose 5-phosphate <=> D-Ribulose 5-phosphate. D-Ribulose 5-phosphate <=> D-Xylulose 5-phosphate (R01529, EC 5.1.3.1). Catalysed by ribulose-phosphate 3-epimerase: W911_05875.
Step 5: D-Ribulose 5-phosphate <=> D-Ribose 5-phosphate. D-Ribose 5-phosphate <=> D-Ribulose 5-phosphate (R01056, EC 5.3.1.6). Catalysed by ribose 5-phosphate isomerase A: W911_10270.

## Coenzyme A biosynthesis, pantothenate => CoA (module M00120, complete in this genome)
Step 1: Pantothenate <=> D-4'-Phosphopantothenate. ATP + Pantothenate <=> ADP + D-4'-Phosphopantothenate (R03018, EC 2.7.1.33). Catalysed by type I pantothenate kinase: W911_01945.
Step 2: D-4'-Phosphopantothenate <=> (R)-4'-Phosphopantothenoyl-L-cysteine. CTP + D-4'-Phosphopantothenate + L-Cysteine <=> CMP + Diphosphate + (R)-4'-Phosphopantothenoyl-L-cysteine (R04231, EC 6.3.2.5). Catalysed by phosphopantothenoylcysteine decarboxylase / phosphopantothenate---cysteine ligase: W911_03190.
Step 3: (R)-4'-Phosphopantothenoyl-L-cysteine <=> Pantetheine 4'-phosphate. (R)-4'-Phosphopantothenoyl-L-cysteine <=> Pantetheine 4'-phosphate + CO2 (R03269, EC 4.1.1.36). Catalysed by phosphopantothenoylcysteine decarboxylase / phosphopantothenate---cysteine ligase: W911_03190.
Step 4: Pantetheine 4'-phosphate <=> Dephospho-CoA. ATP + Pantetheine 4'-phosphate <=> Diphosphate + Dephospho-CoA (R03035, EC 2.7.7.3). Catalysed by pantetheine-phosphate adenylyltransferase: W911_10000.
Step 5: Dephospho-CoA <=> CoA. ATP + Dephospho-CoA <=> ADP + CoA (R00130, EC 2.7.1.24). Catalysed by dephospho-CoA kinase: W911_01855.

## Biotin biosynthesis, pimeloyl-ACP/CoA => biotin (module M00123, complete in this genome)
Step 1: Pimeloyl-[acyl-carrier protein] <=> 8-Amino-7-oxononanoate. Pimeloyl-[acyl-carrier protein] + L-Alanine <=> 8-Amino-7-oxononanoate + Acyl-carrier protein + CO2 (R10124, EC 2.3.1.47). Catalysed by 8-amino-7-oxononanoate synthase: W911_03165, W911_05420.
Step 2: New starting compound: Pimeloyl-CoA <=> 8-Amino-7-oxononanoate. Pimeloyl-CoA + L-Alanine <=> 8-Amino-7-oxononanoate + CoA + CO2 (R03210, EC 2.3.1.47). Catalysed by 8-amino-7-oxononanoate synthase: W911_03165, W911_05420.
Step 3: 8-Amino-7-oxononanoate <=> 7,8-Diaminononanoate. S-Adenosyl-L-methionine + 8-Amino-7-oxononanoate <=> S-Adenosyl-4-methylthio-2-oxobutanoate + 7,8-Diaminononanoate (R03231, EC 2.6.1.62). Catalysed by adenosylmethionine---8-amino-7-oxononanoate aminotransferase: W911_05410.
Step 4: 7,8-Diaminononanoate <=> Dethiobiotin. ATP + 7,8-Diaminononanoate + CO2 <=> ADP + Orthophosphate + Dethiobiotin (R03182, EC 6.3.3.3). Catalysed by dethiobiotin synthetase: W911_05415.
Step 5: Dethiobiotin <=> Biotin. Dethiobiotin + Sulfur donor + 2 S-Adenosyl-L-methionine + 2 e- + 2 H+ <=> Biotin + 2 L-Methionine + 2 5'-Deoxyadenosine (R01078, EC 2.8.1.6). Catalysed by biotin synthase: W911_05425.

## Molybdenum cofactor biosynthesis, GTP => molybdenum cofactor (module M00880, complete in this genome)
Step 1: GTP <=> (8S)-3',8-Cyclo-7,8-dihydroguanosine 5'-triphosphate. GTP + S-Adenosyl-L-methionine + Reduced acceptor <=> (8S)-3',8-Cyclo-7,8-dihydroguanosine 5'-triphosphate + 5'-Deoxyadenosine + L-Methionine + Acceptor (R09394, EC 4.1.99.22). Catalysed by GTP 3',8-cyclase: W911_02790.
Step 2: (8S)-3',8-Cyclo-7,8-dihydroguanosine 5'-triphosphate <=> Precursor Z. (8S)-3',8-Cyclo-7,8-dihydroguanosine 5'-triphosphate + H2O <=> Precursor Z + Diphosphate (R11372, EC 4.6.1.17). Catalysed by cyclic pyranopterin monophosphate synthase: moaC (W911_11170).
Step 3: Precursor Z <=> Molybdopterin. Precursor Z + 2 Thiocarboxy-[sulfur-carrier protein] <=> Molybdopterin + 2 Sulfur-carrier protein (R09395, EC 2.8.1.12). Catalysed by molybdopterin synthase catalytic subunit: W911_06775.
Step 4: Molybdopterin <=> Adenylated molybdopterin. ATP + Molybdopterin <=> Diphosphate + Adenylated molybdopterin (R09726, EC 2.7.7.75). Catalysed by molybdopterin adenylyltransferase: W911_13905.
Step 5: Adenylated molybdopterin <=> Molybdoenzyme molybdenum cofactor. Adenylated molybdopterin + Molybdate <=> Molybdoenzyme molybdenum cofactor + AMP + H2O (R09735, EC 2.10.1.1). Catalysed by molybdopterin molybdotransferase: W911_11175.

## Adenine ribonucleotide biosynthesis, IMP => ADP,ATP (module M00049, complete in this genome)
Step 1: IMP <=> N6-(1,2-Dicarboxyethyl)-AMP. GTP + IMP + L-Aspartate <=> GDP + Orthophosphate + N6-(1,2-Dicarboxyethyl)-AMP (R01135, EC 6.3.4.4). Catalysed by adenylosuccinate synthase: W911_08525.
Step 2: N6-(1,2-Dicarboxyethyl)-AMP <=> AMP. N6-(1,2-Dicarboxyethyl)-AMP <=> Fumarate + AMP (R01083, EC 4.3.2.2). Catalysed by adenylosuccinate lyase: W911_11625.
Step 3: AMP <=> ADP. ATP + AMP <=> 2 ADP (R00127, EC 2.7.4.3). Catalysed by adenylate kinase: W911_13980.
Step 4: ADP <=> ATP. ATP + NDP <=> ADP + Nucleoside triphosphate (R00331, EC 2.7.4.6). Catalysed by nucleoside-diphosphate kinase: W911_06545.

## C1-unit interconversion, prokaryotes (module M00140, complete in this genome)
Step 1: Tetrahydrofolate <=> 5,10-Methylenetetrahydrofolate. 5,10-Methylenetetrahydrofolate + Glycine + H2O <=> Tetrahydrofolate + L-Serine (R00945, EC 2.1.2.1). Catalysed by glycine hydroxymethyltransferase: W911_09335.
Step 2: 5,10-Methylenetetrahydrofolate <=> 5,10-Methenyltetrahydrofolate. 5,10-Methylenetetrahydrofolate + NADP+ <=> 5,10-Methenyltetrahydrofolate + NADPH (R01220, EC 1.5.1.5). Catalysed by methylenetetrahydrofolate dehydrogenase (NADP+) / methenyltetrahydrofolate cyclohydrolase: W911_03740.
Step 3: 5,10-Methenyltetrahydrofolate <=> 10-Formyltetrahydrofolate. 5,10-Methenyltetrahydrofolate + H2O <=> 10-Formyltetrahydrofolate + H+ (R01655, EC 3.5.4.9). Catalysed by methylenetetrahydrofolate dehydrogenase (NADP+) / methenyltetrahydrofolate cyclohydrolase: W911_03740; methenyltetrahydrofolate cyclohydrolase: W911_06240.
Step 4: 10-Formyltetrahydrofolate <=> Tetrahydrofolate. Tetrahydrofolate + Formate + ATP <=> ADP + Orthophosphate + 10-Formyltetrahydrofolate (R00943, EC 6.3.4.3). Catalysed by formate--tetrahydrofolate ligase: W911_06235, W911_15855.

## Assimilatory nitrate reduction, nitrate => ammonia (module M00531, complete in this genome)
Step 1: Nitrate <=> Nitrite. Reaction R00798 (W911_01345, W911_13875, W911_13870), as in step 1 of module M00529.
Step 2: Nitrite <=> Ammonia. Ammonia + 2 H2O + 6 Oxidized ferredoxin <=> Nitrite + 6 Reduced ferredoxin + 6 H+ (R00790, EC 1.7.7.1). Catalysed by ferredoxin-nitrite reductase: nirA (W911_01355). Alternatively: Ammonia + 3 NAD+ + 2 H2O <=> Nitrite + 3 NADH + 3 H+ (R00787, EC 1.7.1.4). Catalysed by nitrite reductase [NAD(P)H] large subunit: W911_01360. Alternatively: Ammonia + 3 NADP+ + 2 H2O <=> Nitrite + 3 NADPH + 3 H+ (R00789, EC 1.7.1.4). Catalysed by nitrite reductase [NAD(P)H] large subunit: W911_01360.

## Leucine biosynthesis, 2-oxoisovalerate => 2-oxoisocaproate (module M00432, complete in this genome)
Step 1: 3-Methyl-2-oxobutanoic acid + Acetyl-CoA <=> alpha-Isopropylmalate. alpha-Isopropylmalate + CoA <=> Acetyl-CoA + 3-Methyl-2-oxobutanoic acid + H2O (R01213, EC 2.3.3.13). Catalysed by 2-isopropylmalate synthase: W911_08660, W911_13400.
Step 2: alpha-Isopropylmalate => (2R,3S)-3-Isopropylmalate. alpha-Isopropylmalate <=> 2-Isopropylmaleate + H2O (R03968, EC 4.2.1.33). Catalysed by 3-isopropylmalate/(R)-2-methylmalate dehydratase large subunit: W911_05660; 3-isopropylmalate/(R)-2-methylmalate dehydratase small subunit: W911_05680. Then: (2R,3S)-3-Isopropylmalate <=> 2-Isopropylmaleate + H2O (R04001, EC 4.2.1.33). Catalysed by 3-isopropylmalate/(R)-2-methylmalate dehydratase large subunit: W911_05660; 3-isopropylmalate/(R)-2-methylmalate dehydratase small subunit: W911_05680.
Step 3: (2R,3S)-3-Isopropylmalate <=> 4-Methyl-2-oxopentanoate. (2R,3S)-3-Isopropylmalate + NAD+ <=> (2S)-2-Isopropyl-3-oxosuccinate + NADH + H+ (R04426, EC 1.1.1.85). Catalysed by 3-isopropylmalate dehydrogenase: W911_01955. Then: 4-Methyl-2-oxopentanoate + CO2 <=> (2S)-2-Isopropyl-3-oxosuccinate (R01652). Non-enzymatic.

## Fatty acid biosynthesis, initiation (module M00082, complete in this genome)
Step 1: Acetyl-CoA <=> Malonyl-CoA. ATP + Acetyl-CoA + HCO3- <=> ADP + Orthophosphate + Malonyl-CoA (R00742, EC 6.4.1.2). Catalysed by acetyl-CoA carboxylase, biotin carboxylase subunit: W911_05245; acetyl-CoA carboxylase carboxyl transferase subunit alpha: W911_00640; acetyl-CoA carboxylase carboxyl transferase subunit beta: W911_17205; acetyl-CoA carboxylase biotin carboxyl carrier protein: W911_05240.
Step 2: Malonyl-CoA <=> Malonyl-[acyl-carrier protein]. Malonyl-CoA + Acyl-carrier protein <=> CoA + Malonyl-[acyl-carrier protein] (R01626, EC 2.3.1.39). Catalysed by [acyl-carrier-protein] S-malonyltransferase: W911_11310.
Step 3: From the substrate of step 1: Acetyl-CoA <=> Acetyl-[acyl-carrier protein]. Reaction R01624. No gene is listed for this step.
Step 4: Acetyl-[acyl-carrier protein] + Malonyl-[acyl-carrier protein] <=> Acetoacetyl-[acp]. Reaction R04355 (W911_00915, W911_04555, W911_07290, W911_07295, W911_07305, W911_07310, W911_11295), as in step 1 of module M00083.
Alternative to steps 3-4: Acetyl-CoA + Malonyl-[acyl-carrier protein] <=> Acetoacetyl-[acp]. Acetyl-CoA + Malonyl-[acyl-carrier protein] <=> Acetoacetyl-[acp] + CoA + CO2 (R10707, EC 2.3.1.180). Catalysed by 3-oxoacyl-[acyl-carrier-protein] synthase III: W911_00555, W911_16920.

## Serine biosynthesis, glycerate-3P => serine (module M00020, complete in this genome)
Step 1: 3-Phospho-D-glycerate <=> 3-Phosphonooxypyruvate. 3-Phospho-D-glycerate + NAD+ <=> 3-Phosphonooxypyruvate + NADH + H+ (R01513, EC 1.1.1.95). Catalysed by D-3-phosphoglycerate dehydrogenase / 2-oxoglutarate reductase: W911_02490.
Step 2: 3-Phosphonooxypyruvate <=> O-Phospho-L-serine. O-Phospho-L-serine + 2-Oxoglutarate <=> 3-Phosphonooxypyruvate + L-Glutamate (R04173, EC 2.6.1.52). Catalysed by phosphoserine aminotransferase: W911_07365.
Step 3: O-Phospho-L-serine <=> L-Serine. O-Phospho-L-serine + H2O <=> L-Serine + Orthophosphate (R00582, EC 3.1.3.3). Catalysed by phosphoserine phosphatase: W911_13495.

## Proline biosynthesis, glutamate => proline (module M00015, complete in this genome)
Step 1: L-Glutamate <=> L-Glutamyl 5-phosphate. ATP + L-Glutamate <=> ADP + L-Glutamyl 5-phosphate (R00239, EC 2.7.2.11). Catalysed by glutamate 5-kinase: W911_16270.
Step 2: L-Glutamyl 5-phosphate <=> L-Glutamate 5-semialdehyde. L-Glutamate 5-semialdehyde + Orthophosphate + NADP+ <=> L-Glutamyl 5-phosphate + NADPH + H+ (R03313, EC 1.2.1.41). Catalysed by glutamate-5-semialdehyde dehydrogenase: proA (W911_16275).
Step 3: L-Glutamate 5-semialdehyde <=> (S)-1-Pyrroline-5-carboxylate. L-Glutamate 5-semialdehyde <=> (S)-1-Pyrroline-5-carboxylate + H2O (R03314). Non-enzymatic.
Step 4: (S)-1-Pyrroline-5-carboxylate <=> L-Proline. L-Proline + NADP+ <=> (S)-1-Pyrroline-5-carboxylate + NADPH + H+ (R01251, EC 1.5.1.2). Catalysed by pyrroline-5-carboxylate reductase: W911_17115.

## Propanoyl-CoA metabolism, propanoyl-CoA => succinyl-CoA (module M00741, complete in this genome)
Step 1: Propanoyl-CoA <=> (S)-Methylmalonyl-CoA. ATP + Propanoyl-CoA + HCO3- <=> ADP + Orthophosphate + (S)-Methylmalonyl-CoA (R01859, EC 6.4.1.3). Catalysed by propionyl-CoA carboxylase alpha subunit: W911_08695; propionyl-CoA carboxylase beta subunit: W911_01025.
Step 2: (S)-Methylmalonyl-CoA <=> (R)-Methylmalonyl-CoA. (R)-Methylmalonyl-CoA <=> (S)-Methylmalonyl-CoA (R02765, EC 5.1.99.1). Catalysed by methylmalonyl-CoA/ethylmalonyl-CoA epimerase: W911_15945.
Step 3: (R)-Methylmalonyl-CoA <=> Succinyl-CoA (R00833, EC 5.4.99.2). Catalysed by methylmalonyl-CoA mutase: W911_15050, W911_15055.

## Phosphatidylcholine (PC) biosynthesis, PE => PC (module M00091, complete in this genome)
Step 1: Phosphatidylethanolamine <=> Phosphatidyl-N-methylethanolamine. S-Adenosyl-L-methionine + Phosphatidylethanolamine <=> S-Adenosyl-L-homocysteine + Phosphatidyl-N-methylethanolamine (R02056, EC 2.1.1.17). Catalysed by phosphatidylethanolamine/phosphatidyl-N-methylethanolamine N-methyltransferase: W911_09075.
Step 2: Phosphatidyl-N-methylethanolamine <=> Phosphatidyl-N-dimethylethanolamine. S-Adenosyl-L-methionine + Phosphatidyl-N-methylethanolamine <=> S-Adenosyl-L-homocysteine + Phosphatidyl-N-dimethylethanolamine (R03424, EC 2.1.1.71). Catalysed by phosphatidylethanolamine/phosphatidyl-N-methylethanolamine N-methyltransferase: W911_09075.
Step 3: Phosphatidyl-N-dimethylethanolamine <=> Phosphatidylcholine. S-Adenosyl-L-methionine + Phosphatidyl-N-dimethylethanolamine <=> S-Adenosyl-L-homocysteine + Phosphatidylcholine (R01320, EC 2.1.1.71). Catalysed by phosphatidylethanolamine/phosphatidyl-N-methylethanolamine N-methyltransferase: W911_09075.

## Phosphatidylethanolamine (PE) biosynthesis, PA => PS => PE (module M00093, complete in this genome)
Step 1: Phosphatidate <=> CDP-diacylglycerol. CTP + Phosphatidate <=> Diphosphate + CDP-diacylglycerol (R01799, EC 2.7.7.41). Catalysed by phosphatidate cytidylyltransferase: W911_13670.
Step 2: CDP-diacylglycerol <=> Phosphatidylserine. CDP-diacylglycerol + L-Serine <=> CMP + Phosphatidylserine (R01800, EC 2.7.8.8). Catalysed by CDP-diacylglycerol---serine O-phosphatidyltransferase: W911_15750.
Step 3: Phosphatidylserine <=> Phosphatidylethanolamine. Phosphatidylserine <=> Phosphatidylethanolamine + CO2 (R02055, EC 4.1.1.65). Catalysed by phosphatidylserine decarboxylase: W911_15745.

## Arginine biosynthesis, ornithine => arginine (module M00844, complete in this genome)
Step 1: Carbamoyl phosphate + L-Ornithine <=> L-Citrulline. Carbamoyl phosphate + L-Ornithine <=> Orthophosphate + L-Citrulline (R01398, EC 2.1.3.3). Catalysed by ornithine carbamoyltransferase: W911_00760.
Step 2: L-Citrulline + L-Aspartate <=> N-(L-Arginino)succinate. ATP + L-Citrulline + L-Aspartate <=> AMP + Diphosphate + N-(L-Arginino)succinate (R01954, EC 6.3.4.5). Catalysed by argininosuccinate synthase: W911_01100.
Step 3: N-(L-Arginino)succinate <=> L-Arginine + Fumarate. N-(L-Arginino)succinate <=> Fumarate + L-Arginine (R01086, EC 4.3.2.1). Catalysed by argininosuccinate lyase: W911_02185.

## GDP-Man biosynthesis, Fru-6P => GDP-Man (module M01000, complete in this genome)
Step 1: D-Fructose 6-phosphate <=> D-Mannose 6-phosphate. D-Mannose 6-phosphate <=> D-Fructose 6-phosphate (R00772, EC 5.3.1.8). Catalysed by mannose-1-phosphate guanylyltransferase / mannose-6-phosphate isomerase: W911_04505.
Step 2: D-Mannose 6-phosphate <=> D-Mannose 1-phosphate (R01818, EC 5.4.2.8). Catalysed by phosphomannomutase / phosphoglucomutase: W911_12000.
Step 3: D-Mannose 1-phosphate <=> GDP-mannose. GTP + D-Mannose 1-phosphate <=> Diphosphate + GDP-mannose (R00885, EC 2.7.7.13). Catalysed by mannose-1-phosphate guanylyltransferase / mannose-6-phosphate isomerase: W911_04505.

## Cysteine biosynthesis, serine => cysteine (module M00021, complete in this genome)
Step 1: L-Serine <=> O-Acetyl-L-serine. L-Serine + Acetyl-CoA <=> O-Acetyl-L-serine + CoA (R00586, EC 2.3.1.30). Catalysed by serine O-acetyltransferase: W911_12320, W911_13575.
Step 2: O-Acetyl-L-serine + Hydrogen sulfide <=> L-Cysteine. O-Acetyl-L-serine + Hydrogen sulfide <=> L-Cysteine + Acetate (R00897, EC 2.5.1.47). Catalysed by cysteine synthase: W911_03200, W911_13590.

## C10-C20 isoprenoid biosynthesis, bacteria (module M00364, complete in this genome)
Step 1: Dimethylallyl diphosphate + Isopentenyl diphosphate <=> Geranyl diphosphate. Dimethylallyl diphosphate + Isopentenyl diphosphate <=> Diphosphate + Geranyl diphosphate (R01658, EC 2.5.1.1). Catalysed by farnesyl diphosphate synthase: W911_02990.
Step 2: Geranyl diphosphate + Isopentenyl diphosphate <=> trans,trans-Farnesyl diphosphate. Geranyl diphosphate + Isopentenyl diphosphate <=> Diphosphate + trans,trans-Farnesyl diphosphate (R02003, EC 2.5.1.10). Catalysed by farnesyl diphosphate synthase: W911_02990.
Step 3: trans,trans-Farnesyl diphosphate + Isopentenyl diphosphate <=> Geranylgeranyl diphosphate. Reaction R02061. No gene is listed for this step.

## Glutathione biosynthesis, glutamate => glutathione (module M00118, complete in this genome)
Step 1: L-Glutamate <=> gamma-L-Glutamyl-L-cysteine. ATP + L-Glutamate + L-Cysteine <=> ADP + Orthophosphate + gamma-L-Glutamyl-L-cysteine (R00894, EC 6.3.2.2). Catalysed by glutamate---cysteine ligase: W911_16070.
Step 2: gamma-L-Glutamyl-L-cysteine <=> Glutathione. ATP + gamma-L-Glutamyl-L-cysteine + Glycine <=> ADP + Orthophosphate + Glutathione (R00497, EC 6.3.2.3). Catalysed by glutathione synthase: W911_03765.

## CAM (Crassulacean acid metabolism), dark (module M00168, complete in this genome)
Step 1: Phosphoenolpyruvate + CO2 <=> Oxaloacetate. Orthophosphate + Oxaloacetate <=> H2O + Phosphoenolpyruvate + CO2 (R00345, EC 4.1.1.31). Catalysed by phosphoenolpyruvate carboxylase: W911_15820.
Step 2: Oxaloacetate <=> (S)-Malate. (S)-Malate + NAD+ <=> Oxaloacetate + NADH + H+ (R00342, EC 1.1.1.37). Catalysed by malate dehydrogenase: W911_02285.

## Lipoic acid biosynthesis, plants and bacteria, octanoyl-ACP => dihydrolipoyl-E2/H (module M00881, complete in this genome)
Step 1: Octanoyl-[acp] <=> [Lipoyl-carrier protein E2]-N6-octanoyl-L-lysine. Reaction R12427. No gene is listed for this step.
Step 2: [Lipoyl-carrier protein E2]-N6-octanoyl-L-lysine <=> Enzyme N6-(dihydrolipoyl)lysine. [Lipoyl-carrier protein E2]-N6-octanoyl-L-lysine + [Fe-S] cluster scaffold protein carrying a [4Fe-4S]2+ cluster + 2 S-Adenosyl-L-methionine + 2 Reduced [2Fe-2S] ferredoxin + 8 H+ <=> Enzyme N6-(dihydrolipoyl)lysine + [Fe-S] cluster scaffold protein + 2 Hydrogen sulfide + 4 Fe2+ + 2 L-Methionine + 2 5'-Deoxyadenosine + 2 Oxidized [2Fe-2S] ferredoxin (R12423, EC 2.8.1.8). Catalysed by lipoyl synthase: W911_01405, W911_10965.
Step 3: From the substrate of step 1: Octanoyl-[acp] <=> [Glycine cleavage system H]-N6-octanoyl-L-lysine. Reaction R12428. No gene is listed for this step.
Step 4: [Glycine cleavage system H]-N6-octanoyl-L-lysine <=> Dihydrolipoylprotein. [Glycine cleavage system H]-N6-octanoyl-L-lysine + [Fe-S] cluster scaffold protein carrying a [4Fe-4S]2+ cluster + 2 S-Adenosyl-L-methionine + 2 Reduced [2Fe-2S] ferredoxin + 8 H+ <=> Dihydrolipoylprotein + [Fe-S] cluster scaffold protein + 2 Hydrogen sulfide + 4 Fe2+ + 2 L-Methionine + 2 5'-Deoxyadenosine + 2 Oxidized [2Fe-2S] ferredoxin (R12424, EC 2.8.1.8). Catalysed by lipoyl synthase: W911_01405, W911_10965.

## Proline degradation, proline => glutamate (module M00970, complete in this genome)
Step 1: L-Proline <=> (S)-1-Pyrroline-5-carboxylate. L-Proline + Quinone <=> (S)-1-Pyrroline-5-carboxylate + Hydroquinone (R01253, EC 1.5.5.2). Catalysed by RHH-type transcriptional regulator, proline utilization regulon repressor / proline dehydrogenase / delta 1-pyrroline-5-carboxylate dehydrogenase: W911_15100.
Step 2: (S)-1-Pyrroline-5-carboxylate <=> L-Glutamate 5-semialdehyde. L-Glutamate 5-semialdehyde <=> (S)-1-Pyrroline-5-carboxylate + H2O (R03314). Non-enzymatic.
Step 3: L-Glutamate 5-semialdehyde <=> L-Glutamate. L-Glutamate 5-semialdehyde + NADP+ + H2O <=> L-Glutamate + NADPH + H+ (R13148, EC 1.2.1.88). Catalysed by RHH-type transcriptional regulator, proline utilization regulon repressor / proline dehydrogenase / delta 1-pyrroline-5-carboxylate dehydrogenase: W911_15100.

## UDP-GlcA/GalA biosynthesis, UDP-Glc => UDP-GlcA => UDP-GalA (module M00999, complete in this genome)
Step 1: UDP-glucose <=> UDP-glucuronate. UDP-glucose + H2O + 2 NAD+ <=> UDP-glucuronate + 2 NADH + 2 H+ (R00286, EC 1.1.1.22). Catalysed by UDPglucose 6-dehydrogenase: W911_13915.
Step 2: UDP-glucuronate <=> UDP-D-galacturonate (R01385, EC 5.1.3.6). Catalysed by UDP-glucuronate 4-epimerase: W911_00490.

## beta-Oxidation (module M00087, partly present)
Step 1: Palmitoyl-CoA <=> trans-Hexadec-2-enoyl-CoA. Palmitoyl-CoA + FAD <=> trans-Hexadec-2-enoyl-CoA + FADH2 (R01279, EC 1.3.99.-). Catalysed by acyl-CoA dehydrogenase: W911_11560.
Step 2: trans-Hexadec-2-enoyl-CoA <=> (S)-3-Hydroxyhexadecanoyl-CoA. (S)-3-Hydroxyhexadecanoyl-CoA <=> trans-Hexadec-2-enoyl-CoA + H2O (R04738, EC 4.2.1.17). Catalysed by enoyl-CoA hydratase: W911_00745; 3-hydroxyacyl-CoA dehydrogenase / enoyl-CoA hydratase / 3-hydroxybutyryl-CoA epimerase: W911_11555.
Step 3: (S)-3-Hydroxyhexadecanoyl-CoA <=> 3-Oxopalmitoyl-CoA. (S)-3-Hydroxyhexadecanoyl-CoA + NAD+ <=> 3-Oxopalmitoyl-CoA + NADH + H+ (R04737, EC 1.1.1.35). Catalysed by 3-hydroxyacyl-CoA dehydrogenase / enoyl-CoA hydratase / 3-hydroxybutyryl-CoA epimerase: W911_11555.
Step 4: 3-Oxopalmitoyl-CoA <=> Tetradecanoyl-CoA + Acetyl-CoA. Reaction R03991. No gene is listed for this step.
Step 5: Tetradecanoyl-CoA <=> trans-Tetradec-2-enoyl-CoA. Tetradecanoyl-CoA + FAD <=> trans-Tetradec-2-enoyl-CoA + FADH2 (R03990, EC 1.3.99.-). Catalysed by acyl-CoA dehydrogenase: W911_11560.
Step 6: trans-Tetradec-2-enoyl-CoA <=> (S)-3-Hydroxytetradecanoyl-CoA. (S)-3-Hydroxytetradecanoyl-CoA <=> trans-Tetradec-2-enoyl-CoA + H2O (R04740, EC 4.2.1.17). Catalysed by enoyl-CoA hydratase: W911_00745; 3-hydroxyacyl-CoA dehydrogenase / enoyl-CoA hydratase / 3-hydroxybutyryl-CoA epimerase: W911_11555.
Step 7: (S)-3-Hydroxytetradecanoyl-CoA <=> 3-Oxotetradecanoyl-CoA. (S)-3-Hydroxytetradecanoyl-CoA + NAD+ <=> 3-Oxotetradecanoyl-CoA + NADH (R04739, EC 1.1.1.35). Catalysed by 3-hydroxyacyl-CoA dehydrogenase / enoyl-CoA hydratase / 3-hydroxybutyryl-CoA epimerase: W911_11555.
Step 8: 3-Oxotetradecanoyl-CoA <=> Lauroyl-CoA + Acetyl-CoA. Reaction R03858. No gene is listed for this step.
Step 9: Lauroyl-CoA <=> 2-trans-Dodecenoyl-CoA. Lauroyl-CoA + FAD <=> 2-trans-Dodecenoyl-CoA + FADH2 (R03857, EC 1.3.99.-). Catalysed by acyl-CoA dehydrogenase: W911_11560.
Step 10: 2-trans-Dodecenoyl-CoA <=> (S)-3-Hydroxydodecanoyl-CoA. (S)-3-Hydroxydodecanoyl-CoA <=> 2-trans-Dodecenoyl-CoA + H2O (R04170, EC 4.2.1.17). Catalysed by enoyl-CoA hydratase: W911_00745; 3-hydroxyacyl-CoA dehydrogenase / enoyl-CoA hydratase / 3-hydroxybutyryl-CoA epimerase: W911_11555.
Step 11: (S)-3-Hydroxydodecanoyl-CoA <=> 3-Oxododecanoyl-CoA. (S)-3-Hydroxydodecanoyl-CoA + NAD+ <=> 3-Oxododecanoyl-CoA + NADH + H+ (R04741, EC 1.1.1.35). Catalysed by 3-hydroxyacyl-CoA dehydrogenase / enoyl-CoA hydratase / 3-hydroxybutyryl-CoA epimerase: W911_11555.
Step 12: 3-Oxododecanoyl-CoA <=> Decanoyl-CoA + Acetyl-CoA. Reaction R04742. No gene is listed for this step.
Step 13: Decanoyl-CoA <=> trans-Dec-2-enoyl-CoA. Decanoyl-CoA + FAD <=> trans-Dec-2-enoyl-CoA + FADH2 (R04754, EC 1.3.99.-). Catalysed by acyl-CoA dehydrogenase: W911_11560.
Step 14: trans-Dec-2-enoyl-CoA <=> (S)-Hydroxydecanoyl-CoA. (S)-Hydroxydecanoyl-CoA <=> trans-Dec-2-enoyl-CoA + H2O (R04744, EC 4.2.1.17). Catalysed by enoyl-CoA hydratase: W911_00745; 3-hydroxyacyl-CoA dehydrogenase / enoyl-CoA hydratase / 3-hydroxybutyryl-CoA epimerase: W911_11555.
Step 15: (S)-Hydroxydecanoyl-CoA <=> 3-Oxodecanoyl-CoA. Reaction R04743. No gene is listed for this step.
Step 16: 3-Oxodecanoyl-CoA <=> Octanoyl-CoA + Acetyl-CoA. Reaction R03778. No gene is listed for this step.
Step 17: Octanoyl-CoA <=> trans-Oct-2-enoyl-CoA. Octanoyl-CoA + FAD <=> trans-Oct-2-enoyl-CoA + FADH2 (R03777, EC 1.3.99.-). Catalysed by acyl-CoA dehydrogenase: W911_11560.
Step 18: trans-Oct-2-enoyl-CoA <=> (S)-3-Hydroxyoctanoyl-CoA. (S)-3-Hydroxyoctanoyl-CoA <=> trans-Oct-2-enoyl-CoA + H2O (R04746, EC 4.2.1.17). Catalysed by enoyl-CoA hydratase: W911_00745; 3-hydroxyacyl-CoA dehydrogenase / enoyl-CoA hydratase / 3-hydroxybutyryl-CoA epimerase: W911_11555.
Step 19: (S)-3-Hydroxyoctanoyl-CoA <=> 3-Oxooctanoyl-CoA. (S)-3-Hydroxyoctanoyl-CoA + NAD+ <=> 3-Oxooctanoyl-CoA + NADH + H+ (R04745, EC 1.1.1.35). Catalysed by 3-hydroxyacyl-CoA dehydrogenase / enoyl-CoA hydratase / 3-hydroxybutyryl-CoA epimerase: W911_11555.
Step 20: 3-Oxooctanoyl-CoA <=> Hexanoyl-CoA + Acetyl-CoA. Reaction R04747. No gene is listed for this step.
Step 21: Hexanoyl-CoA <=> trans-Hex-2-enoyl-CoA. Hexanoyl-CoA + FAD <=> trans-Hex-2-enoyl-CoA + FADH2 (R04751, EC 1.3.99.-). Catalysed by acyl-CoA dehydrogenase: W911_11560.
Step 22: trans-Hex-2-enoyl-CoA <=> (S)-Hydroxyhexanoyl-CoA. (S)-Hydroxyhexanoyl-CoA <=> trans-Hex-2-enoyl-CoA + H2O (R04749, EC 4.2.1.17). Catalysed by enoyl-CoA hydratase: W911_00745; 3-hydroxyacyl-CoA dehydrogenase / enoyl-CoA hydratase / 3-hydroxybutyryl-CoA epimerase: W911_11555.
Step 23: (S)-Hydroxyhexanoyl-CoA <=> 3-Oxohexanoyl-CoA. (S)-Hydroxyhexanoyl-CoA + NAD+ <=> 3-Oxohexanoyl-CoA + NADH + H+ (R04748, EC 1.1.1.35). Catalysed by 3-hydroxyacyl-CoA dehydrogenase / enoyl-CoA hydratase / 3-hydroxybutyryl-CoA epimerase: W911_11555.
Step 24: 3-Oxohexanoyl-CoA <=> Butanoyl-CoA + Acetyl-CoA. Acetyl-CoA + Butanoyl-CoA <=> CoA + 3-Oxohexanoyl-CoA (R01177, EC 2.3.1.9). Catalysed by acetyl-CoA C-acetyltransferase: W911_02960, W911_04560, W911_11550.
Step 25: Butanoyl-CoA <=> Crotonoyl-CoA. Butanoyl-CoA + FAD <=> FADH2 + Crotonoyl-CoA (R01175, EC 1.3.99.-). Catalysed by acyl-CoA dehydrogenase: W911_11560.
Step 26: Crotonoyl-CoA <=> (S)-3-Hydroxybutanoyl-CoA. (S)-3-Hydroxybutanoyl-CoA <=> Crotonoyl-CoA + H2O (R03026, EC 4.2.1.17). Catalysed by enoyl-CoA hydratase: W911_00745; 3-hydroxyacyl-CoA dehydrogenase / enoyl-CoA hydratase / 3-hydroxybutyryl-CoA epimerase: W911_11555.
Step 27: (S)-3-Hydroxybutanoyl-CoA <=> Acetoacetyl-CoA. (S)-3-Hydroxybutanoyl-CoA + NAD+ <=> Acetoacetyl-CoA + NADH + H+ (R01975, EC 1.1.1.35). Catalysed by 3-hydroxyacyl-CoA dehydrogenase / enoyl-CoA hydratase / 3-hydroxybutyryl-CoA epimerase: W911_11555.
Step 28: Acetoacetyl-CoA <=> Acetyl-CoA. 2 Acetyl-CoA <=> CoA + Acetoacetyl-CoA (R00238, EC 2.3.1.9). Catalysed by acetyl-CoA C-acetyltransferase: W911_02960, W911_04560, W911_11550.

## Ethylmalonyl pathway (module M00373, partly present)
Step 1: Acetyl-CoA <=> Acetoacetyl-CoA. Reaction R00238 (W911_02960, W911_04560, W911_11550), as in step 28 of module M00087.
Step 2: Acetoacetyl-CoA <=> (R)-3-Hydroxybutanoyl-CoA. (R)-3-Hydroxybutanoyl-CoA + NADP+ <=> Acetoacetyl-CoA + NADPH + H+ (R01977, EC 1.1.1.36). Catalysed by acetoacetyl-CoA reductase: W911_02955.
Step 3: (R)-3-Hydroxybutanoyl-CoA <=> Crotonoyl-CoA. (R)-3-Hydroxybutanoyl-CoA <=> Crotonoyl-CoA + H2O (R03027, EC 4.2.1.55). Catalysed by 3-hydroxybutyryl-CoA dehydratase: W911_16090.
Step 4: Crotonoyl-CoA <=> (2S)-Ethylmalonyl-CoA. (2S)-Ethylmalonyl-CoA + NADP+ <=> Crotonoyl-CoA + CO2 + NADPH + H+ (R09291, EC 1.3.1.85). Catalysed by crotonyl-CoA carboxylase/reductase: W911_17400.
Step 5: (2S)-Ethylmalonyl-CoA <=> (2R)-Ethylmalonyl-CoA (R09979, EC 5.1.99.1). Catalysed by methylmalonyl-CoA/ethylmalonyl-CoA epimerase: W911_15945.
Step 6: (2R)-Ethylmalonyl-CoA <=> (2S)-Methylsuccinyl-CoA (R09292, EC 5.4.99.63). Catalysed by ethylmalonyl-CoA mutase: W911_17410.
Step 7: (2S)-Methylsuccinyl-CoA <=> 2-Methylfumaryl-CoA. (2S)-Methylsuccinyl-CoA + Electron-transferring flavoprotein <=> 2-Methylfumaryl-CoA + Reduced electron-transferring flavoprotein (R09293, EC 1.3.8.12). Catalysed by (2S)-methylsuccinyl-CoA dehydrogenase: W911_17390.
Step 8: 2-Methylfumaryl-CoA <=> L-erythro-3-Methylmalyl-CoA. L-erythro-3-Methylmalyl-CoA <=> 2-Methylfumaryl-CoA + H2O (R05076, EC 4.2.1.148). Catalysed by 2-methylfumaryl-CoA hydratase: W911_01750.
Step 9: L-erythro-3-Methylmalyl-CoA <=> Propanoyl-CoA + Glyoxylate. Propanoyl-CoA + Glyoxylate <=> L-erythro-3-Methylmalyl-CoA (R00934, EC 4.1.3.24). Catalysed by malyl-CoA/(S)-citramalyl-CoA lyase: W911_10365, W911_15805.
Step 10: Glyoxylate <=> L-Malyl-CoA. L-Malyl-CoA <=> Acetyl-CoA + Glyoxylate (R00473, EC 4.1.3.24). Catalysed by malyl-CoA/(S)-citramalyl-CoA lyase: W911_10365, W911_15805.
Step 11: L-Malyl-CoA <=> (S)-Malate. Reaction R10612. No gene is listed for this step.
Step 12: From the product of step 9: Propanoyl-CoA <=> (S)-Methylmalonyl-CoA. Reaction R01859 (W911_08695, W911_01025), as in step 1 of module M00741.
Step 13: (S)-Methylmalonyl-CoA <=> (R)-Methylmalonyl-CoA. Reaction R02765 (W911_15945), as in step 2 of module M00741.
